Lysine biosynthesis in an organism or community that the file does not name
Subsystem of Oleispira_sp_MAG_02_testmultiplegenomes (TheMEMOLab/SalmonMicrobialGenomeAtlas_SMGA), a genome-scale metabolic model of an organism or community that the file does not name. It holds 12 reactions and 10 genes.
The model file names no subsystems; reactions are grouped by the subsystem or pathway that their identifiers have in BiGG, VMH, KEGG or MetaCyc, so a group may be only a fragment of its pathway.

- H2O + N-Succinyl-LL-2,6-diaminoheptanedioate <-> Succinate + LL-2,6-Diaminoheptanedioate in the cytosol. N Succinyl LL 2 6 diaminoheptanedioate amidohydrolase (EC 3.5.1.18), encoded by Oleispira_sp._MAG_02__testmultiplegenomes.RAST.CDS.681.
- LL-2,6-Diaminoheptanedioate <-> 26dap_M in the cytosol. LL 2 6 Diaminoheptanedioate 2 epimerase (EC 5.1.1.7), encoded by Oleispira_sp._MAG_02__testmultiplegenomes.RAST.CDS.1381.
- H+ + 26dap_M -> CO2 + L-Lysine in the cytosol. meso 2 6 diaminoheptanedioate carboxy lyase L lysine forming (EC 4.1.1.20), encoded by Oleispira_sp._MAG_02__testmultiplegenomes.RAST.CDS.1380.
- ATP + 26dap_M + UDP-N-acetylmuramoyl-L-alanyl-D-glutamate -> H+ + ADP + Phosphate + UDP-N-acetylmuramoyl-L-alanyl-D-gamma-glutamyl-meso-2,6-diaminopimelate in the cytosol. UDP N acetylmuramoyl L alanyl D glutamate L meso 2 6 diaminoheptanedioate gamma ligase ADP forming (EC 6.3.2.13), encoded by Oleispira_sp._MAG_02__testmultiplegenomes.RAST.CDS.1.
- ATP + D-Alanyl-D-alanine + UDP-N-acetylmuramoyl-L-alanyl-D-gamma-glutamyl-meso-2,6-diaminopimelate -> H+ + ADP + Phosphate + UDP-N-acetylmuramoyl-L-alanyl-D-glutamyl-meso-2,6-diaminopimeloyl-D-alanyl-D-alanine in the cytosol. UDP N acetylmuramoyl L alanyl D glutamyl meso 2 6 diaminoheptanedioate D alanyl D alanine ligaseADP forming (EC 6.3.2.10, 6.3.2.15), encoded by Oleispira_sp._MAG_02__testmultiplegenomes.RAST.CDS.2.
- l2a6o -> H2O + H+ + 2,3,4,5-Tetrahydrodipicolinate in the cytosol. R04336 (EC 3.5.99.-), encoded by unknown gene.
- Nicotinamide adenine dinucleotide phosphate + 2,3,4,5-Tetrahydrodipicolinate <-> H+ + Nicotinamide adenine dinucleotide phosphate - reduced + 2,3-Dihydrodipicolinate in the cytosol. 2 3 4 5 Tetrahydrodipicolinate NADP plus oxidoreductase (EC 1.3.1.26), encoded by Oleispira_sp._MAG_02__testmultiplegenomes.RAST.CDS.1147.
- H2O + Nicotinamide adenine dinucleotide + 2,3,4,5-Tetrahydrodipicolinate <-> H+ + Nicotinamide adenine dinucleotide - reduced + 2,3-Dihydrodipicolinate in the cytosol. 2 3 4 5 tetrahydrodipicolinate NAD plus 4 oxidoreductase (EC 1.17.1.8), encoded by Oleispira_sp._MAG_02__testmultiplegenomes.RAST.CDS.1147.
- H2O + Nicotinamide adenine dinucleotide phosphate + 2,3,4,5-Tetrahydrodipicolinate <-> H+ + Nicotinamide adenine dinucleotide phosphate - reduced + 2,3-Dihydrodipicolinate in the cytosol. 2 3 4 5 tetrahydrodipicolinate NADP plus 4 oxidoreductase, encoded by Oleispira_sp._MAG_02__testmultiplegenomes.RAST.CDS.1147.
- Pyruvate + L-Aspartate 4-semialdehyde <-> H2O + H+ + 2,3-Dihydrodipicolinate in the cytosol. L aspartate 4 semialdehyde hydro lyase adding pyruvate and cyclizing 2S 4S 4 hydroxy 2 3 4 5 tetrahydrodipicolinate forming (EC 4.3.3.7), encoded by Oleispira_sp._MAG_02__testmultiplegenomes.RAST.CDS.471.
- H2O + Succinyl-CoA + 2,3,4,5-Tetrahydrodipicolinate -> Coenzyme A + N-Succinyl-2-L-amino-6-oxoheptanedioate in the cytosol. Succinyl CoA 2 3 4 5 tetrahydropyridine 2 6 dicarboxylate N succinyltransferase (EC 2.3.1.117), encoded by Oleispira_sp._MAG_02__testmultiplegenomes.RAST.CDS.2407.
- 2-Oxoglutarate + N-Succinyl-LL-2,6-diaminoheptanedioate <-> L-Glutamate + N-Succinyl-2-L-amino-6-oxoheptanedioate in the cytosol. N Succinyl L 2 6 diaminoheptanedioate 2 oxoglutarate amino transferase (EC 2.6.1.17), encoded by Oleispira_sp._MAG_02__testmultiplegenomes.RAST.CDS.1471 or Oleispira_sp._MAG_02__testmultiplegenomes.RAST.CDS.2214.